Methylobacillus flagellatus KT SEED model (ModelSEED/ProjectNotebooks): MLST
Organism: Methylobacillus flagellatus KT
4 reactions and 3 genes.

1. Acetyl-CoA:orthophosphate acetyltransferase, EC 2.3.1.8
   Phosphate + Acetyl-CoA + H+ <-> CoA + Acetylphosphate  (cytosol)
   Genes: peg.743

2. ATP:(d)GMP phosphotransferase, EC 2.7.4.8
   ATP + dGMP <-> ADP + dGDP  (cytosol)
   Genes: peg.50

3. ATP:(d)GMP phosphotransferase, EC 2.7.4.8
   ATP + GMP <-> ADP + GDP  (cytosol)
   Genes: peg.50

4. D-Glyceraldehyde-3-phosphate ketol-isomerase, EC 5.3.1.1
   Glyceraldehyde3-phosphate <-> Glycerone-phosphate  (cytosol)
   Genes: peg.2088

Genes: peg.743, peg.50, peg.2088